One subsystem of halo_metacycmodel_100 (Halo-GEM), a genome-scale metabolic model of an organism that the file does not name: 14 reactions and 19 genes.

1. fumarase;fumarate hydratase;fumarase C;fumarase A;fumarase B, EC 4.2.1.2
   (S)-malate ⇌ fumarate + H2O  (system)
   Genes: TD01GL001658 or TD01GL001890

2. fumarate reductase, EC 1.3.5.4
   fumarate + MQH2 ⇌ Menaquinones + succinate  (system)
   Genes: TD01GL002096 or TD01GL002097

3. alcohol dehydrogenase;ethanol dehydrogenase;NAD-dependent alcohol dehydrogenase;ethanol:NAD+ oxidoreductase, EC 1.1.1.1
   ethanol + NAD+ ⇌ acetaldehyde + NADH + H+  (system)
   Genes: TD01GL002994

4. acetaldehyde dehydrogenase (acylating);acetaldehyde dehydrogenase (acetylating);acylating aldehyde dehydrogenase, EC 1.2.1.10
   acetaldehyde + CoA + NAD+ ⇌ acetyl-CoA + NADH + H+  (system)
   Genes: TD01GL000435

5. citrate synthase, EC 2.3.3.16, 2.3.3.1
   acetyl-CoA + oxaloacetate + H2O → citrate + CoA + H+  (system)
   Genes: TD01GL001053

6. citrate hydro-lyase;citrate dehydratase;citrate hydro-lyase (cis-aconitate-forming);aconitase;aconitate hydratase;Cytoplasmic aconitate hydratase
   citrate ⇌ cis-aconitate + H2O  (system)
   Genes: TD01GL001250 or TD01GL001686 or TD01GL003213

7. D-threo-isocitrate hydro-lyase (cis-aconitate-forming);aconitate hydratase;aconitase
   cis-aconitate + H2O ⇌ D-threo-isocitrate  (system)
   Genes: TD01GL001686 or TD01GL003213

8. isocitrate dehydrogenase;NADP-dependent isocitrate dehydrogenase;NADP+-dependent isocitrate dehydrogenase, EC 1.1.1.42
   NADP+ + D-threo-isocitrate ⇌ 2-oxoglutarate + CO2 + NADPH  (system)
   Genes: TD01GL001107

9. phosphate acetyltransferase;phosphotransacetylase, EC 2.3.1.8
   acetyl-CoA + phosphate ⇌ acetyl phosphate + CoA  (system)
   Genes: TD01GL000936

10. acetate kinase, EC 2.7.2.1
   acetate + ATP ⇌ acetyl phosphate + ADP  (system)
   Genes: TD01GL000937 or TD01GL002065

11. pyruvate kinase, EC 2.7.1.40
   ADP + phosphoenolpyruvate + H+ → ATP + pyruvate  (system)
   Genes: TD01GL001411 or TD01GL003014

12. D-lactate dehydrogenase, EC 1.1.1.28
   NADH + H+ + pyruvate → (R)-lactate + NAD+  (system)
   Genes: TD01GL003672

13. phosphoenolpyruvate carboxylase, EC 4.1.1.31
   hydrogencarbonate + phosphoenolpyruvate → oxaloacetate + phosphate  (system)
   Genes: TD01GL002218

14. malate dehydrogenase;malate dehydrogenase (NAD-linked);malate dehydrogenase (NAD), EC 1.1.1.37
   (S)-malate + NAD+ ⇌ NADH + oxaloacetate + H+  (system)
   Genes: TD01GL002551

Subsystem: mixed acid fermentation